Biosynthesis of amino acids - Streptomyces roseirectus
KEGG pathway sroi01230
Organism: Streptomyces roseirectus (Prokaryotes > Bacteria > Actinomycetota > Streptomyces)
Genes are placed on KEGG's reference pathway by orthology. The organism may not use every step.
Class: Pathway map

This map presents a modular architecture of the biosynthesis pathways of twenty amino acids, which may be viewed as consisting of the core part and its extensions. The core part is the KEGG module for conversion of three-carbon compounds from glyceraldehyde-3P to pyruvate, together with the pathways around serine and glycine. This KEGG module is the most conserved one in the KEGG MODULE database and is found in almost all the completely sequenced genomes. The extensions are the pathways containing the reaction modules RM001, RM033, RM032, and RM002 for biosynthesis of branched-chain amino acids (left) and basic amino acids (bottom), and the pathways for biosynthesis of histidine and aromatic amino acids (top right). It is interesting to note that the so-called essential amino acids that cannot be synthesized in human and other organisms generally appear in these extensions. Furthermore, the bottom extension of basic amino acids appears to be most divergent containing multiple pathways for lysine biosynthesis and multiple gene sets for arginine biosynthesis.

Valine/isoleucine biosynthesis, pyruvate => valine / 2-oxobutanoate => isoleucine (module M00019, complete in this genome):
Step 1: Pyruvate => (S)-2-Acetolactate. (S)-2-Acetolactate + CO2 <=> 2 Pyruvate (R00226, EC 2.2.1.6). Catalysed by acetolactate synthase I/II/III large subunit: IAG44_11490, IAG44_26115; acetolactate synthase I/III small subunit: ilvN (IAG44_11485).
Step 2: (S)-2-Acetolactate <=> 3-Hydroxy-3-methyl-2-oxobutanoic acid (R05071, EC 1.1.1.86). Catalysed by ketol-acid reductoisomerase: ilvC (IAG44_11480).
Step 3: 3-Hydroxy-3-methyl-2-oxobutanoic acid => (R)-2,3-Dihydroxy-3-methylbutanoate. (R)-2,3-Dihydroxy-3-methylbutanoate + NADP+ <=> 3-Hydroxy-3-methyl-2-oxobutanoic acid + NADPH + H+ (R04440, EC 1.1.1.86). Catalysed by ketol-acid reductoisomerase: ilvC.
  Alternative to steps 2-3: (S)-2-Acetolactate => (R)-2,3-Dihydroxy-3-methylbutanoate. (R)-2,3-Dihydroxy-3-methylbutanoate + NADP+ <=> (S)-2-Acetolactate + NADPH + H+ (R04439, EC 1.1.1.86). Catalysed by ketol-acid reductoisomerase: ilvC.
Step 4: (R)-2,3-Dihydroxy-3-methylbutanoate => 3-Methyl-2-oxobutanoic acid. (R)-2,3-Dihydroxy-3-methylbutanoate <=> 3-Methyl-2-oxobutanoic acid + H2O (R04441, EC 4.2.1.9). Catalysed by dihydroxy-acid dehydratase: ilvD (IAG44_17150).
Step 5: 3-Methyl-2-oxobutanoic acid <=> L-Valine. L-Valine + 2-Oxoglutarate <=> 3-Methyl-2-oxobutanoic acid + L-Glutamate (R01214, EC 2.6.1.42). Catalysed by branched-chain amino acid aminotransferase: IAG44_01900, IAG44_11420, IAG44_32860.
Step 6: New starting compound: 2-Oxobutanoate => (S)-2-Aceto-2-hydroxybutanoate. Pyruvate + 2-Oxobutanoate <=> (S)-2-Aceto-2-hydroxybutanoate + CO2 (R08648, EC 2.2.1.6). Catalysed by acetolactate synthase I/II/III large subunit: IAG44_11490, IAG44_26115; acetolactate synthase I/III small subunit: ilvN.
Step 7: (S)-2-Aceto-2-hydroxybutanoate <=> (R)-3-Hydroxy-3-methyl-2-oxopentanoate (R05069, EC 1.1.1.86). Catalysed by ketol-acid reductoisomerase: ilvC.
Step 8: (R)-3-Hydroxy-3-methyl-2-oxopentanoate => (R)-2,3-Dihydroxy-3-methylpentanoate. (R)-2,3-Dihydroxy-3-methylpentanoate + NADP+ <=> (R)-3-Hydroxy-3-methyl-2-oxopentanoate + NADPH + H+ (R05068, EC 1.1.1.86). Catalysed by ketol-acid reductoisomerase: ilvC.
Step 9: (R)-2,3-Dihydroxy-3-methylpentanoate => (S)-3-Methyl-2-oxopentanoic acid. (R)-2,3-Dihydroxy-3-methylpentanoate <=> (S)-3-Methyl-2-oxopentanoic acid + H2O (R05070, EC 4.2.1.9). Catalysed by dihydroxy-acid dehydratase: ilvD.
Step 10: (S)-3-Methyl-2-oxopentanoic acid <=> L-Isoleucine. L-Isoleucine + 2-Oxoglutarate <=> (S)-3-Methyl-2-oxopentanoic acid + L-Glutamate (R02199, EC 2.6.1.42). Catalysed by branched-chain amino acid aminotransferase: IAG44_01900, IAG44_11420, IAG44_32860.

Lysine biosynthesis, succinyl-DAP pathway, aspartate => lysine (module M00016, complete in this genome):
Step 1: L-Aspartate => 4-Phospho-L-aspartate. ATP + L-Aspartate <=> ADP + 4-Phospho-L-aspartate (R00480, EC 2.7.2.4). Catalysed by aspartate kinase: IAG44_18265, IAG44_38345.
Step 2: 4-Phospho-L-aspartate => L-Aspartate 4-semialdehyde. L-Aspartate 4-semialdehyde + Orthophosphate + NADP+ <=> 4-Phospho-L-aspartate + NADPH + H+ (R02291, EC 1.2.1.11). Catalysed by aspartate-semialdehyde dehydrogenase: IAG44_18260, IAG44_26910.
Step 3: L-Aspartate 4-semialdehyde => (2S,4S)-4-Hydroxy-2,3,4,5-tetrahydrodipicolinate. L-Aspartate 4-semialdehyde + Pyruvate <=> (2S,4S)-4-Hydroxy-2,3,4,5-tetrahydrodipicolinate + H2O (R10147, EC 4.3.3.7). Catalysed by 4-hydroxy-tetrahydrodipicolinate synthase: IAG44_02965, IAG44_03325, dapA (IAG44_10485), dapA (IAG44_30720), IAG44_30940.
Step 4: (2S,4S)-4-Hydroxy-2,3,4,5-tetrahydrodipicolinate => 2,3,4,5-Tetrahydrodipicolinate. 2,3,4,5-Tetrahydrodipicolinate + NAD+ + H2O <=> (2S,4S)-4-Hydroxy-2,3,4,5-tetrahydrodipicolinate + NADH + H+ (R04198, EC 1.17.1.8). Catalysed by 4-hydroxy-tetrahydrodipicolinate reductase: IAG44_10500. Alternatively: 2,3,4,5-Tetrahydrodipicolinate + NADP+ + H2O <=> (2S,4S)-4-Hydroxy-2,3,4,5-tetrahydrodipicolinate + NADPH + H+ (R04199, EC 1.17.1.8). Catalysed by 4-hydroxy-tetrahydrodipicolinate reductase: IAG44_10500.
Step 5: 2,3,4,5-Tetrahydrodipicolinate => N-Succinyl-2-L-amino-6-oxoheptanedioate. Succinyl-CoA + 2,3,4,5-Tetrahydrodipicolinate + H2O <=> CoA + N-Succinyl-2-L-amino-6-oxoheptanedioate (R04365, EC 2.3.1.117). Catalysed by 2,3,4,5-tetrahydropyridine-2,6-dicarboxylate N-succinyltransferase: dapD (IAG44_30715).
Step 6: N-Succinyl-2-L-amino-6-oxoheptanedioate => N-Succinyl-LL-2,6-diaminoheptanedioate. N-Succinyl-LL-2,6-diaminoheptanedioate + 2-Oxoglutarate <=> N-Succinyl-2-L-amino-6-oxoheptanedioate + L-Glutamate (R04475, EC 2.6.1.17). Catalysed by acetylornithine/N-succinyldiaminopimelate aminotransferase: IAG44_32640; N-succinyldiaminopimelate aminotransferase: IAG44_01850, IAG44_18560, IAG44_35515.
Step 7: N-Succinyl-LL-2,6-diaminoheptanedioate => LL-2,6-Diaminoheptanedioate. N-Succinyl-LL-2,6-diaminoheptanedioate + H2O <=> Succinate + LL-2,6-Diaminoheptanedioate (R02734, EC 3.5.1.18). Catalysed by succinyl-diaminopimelate desuccinylase: IAG44_13665.
Step 8: LL-2,6-Diaminoheptanedioate <=> meso-2,6-Diaminoheptanedioate (R02735, EC 5.1.1.7). Catalysed by diaminopimelate epimerase: IAG44_10225.
Step 9: meso-2,6-Diaminoheptanedioate => L-Lysine. meso-2,6-Diaminoheptanedioate <=> L-Lysine + CO2 (R00451, EC 4.1.1.20). Catalysed by diaminopimelate decarboxylase: lysA (IAG44_12515), IAG44_24680, IAG44_37035.

Histidine biosynthesis, PRPP => histidine (module M00026, complete in this genome):
Step 1: 5-Phospho-alpha-D-ribose 1-diphosphate => 1-(5-Phospho-D-ribosyl)-ATP. 1-(5-Phospho-D-ribosyl)-ATP + Diphosphate <=> ATP + 5-Phospho-alpha-D-ribose 1-diphosphate (R01071, EC 2.4.2.17). Catalysed by ATP phosphoribosyltransferase: IAG44_33360.
Step 2: 1-(5-Phospho-D-ribosyl)-ATP => Phosphoribosyl-AMP. 1-(5-Phospho-D-ribosyl)-ATP + H2O <=> Phosphoribosyl-AMP + Diphosphate (R04035, EC 3.6.1.31). Catalysed by phosphoribosyl-ATP pyrophosphohydrolase: IAG44_33355.
Step 3: Phosphoribosyl-AMP => 5-(5-Phospho-D-ribosylaminoformimino)-1-(5-phosphoribosyl)-imidazole-4-carboxamide. Phosphoribosyl-AMP + H2O <=> 5-(5-Phospho-D-ribosylaminoformimino)-1-(5-phosphoribosyl)-imidazole-4-carboxamide (R04037, EC 3.5.4.19). Catalysed by phosphoribosyl-AMP cyclohydrolase: hisI (IAG44_29985).
Step 4: 5-(5-Phospho-D-ribosylaminoformimino)-1-(5-phosphoribosyl)-imidazole-4-carboxamide <=> N-(5'-Phospho-D-1'-ribulosylformimino)-5-amino-1-(5''-phospho-D-ribosyl)-4-imidazolecarboxamide (R04640, EC 5.3.1.16). Catalysed by phosphoribosyl isomerase A: priA (IAG44_29955).
Step 5: N-(5'-Phospho-D-1'-ribulosylformimino)-5-amino-1-(5''-phospho-D-ribosyl)-4-imidazolecarboxamide => D-erythro-1-(Imidazol-4-yl)glycerol 3-phosphate. N-(5'-Phospho-D-1'-ribulosylformimino)-5-amino-1-(5''-phospho-D-ribosyl)-4-imidazolecarboxamide + L-Glutamine <=> D-erythro-1-(Imidazol-4-yl)glycerol 3-phosphate + 1-(5'-Phosphoribosyl)-5-amino-4-imidazolecarboxamide + L-Glutamate (R04558, EC 4.3.2.10). Catalysed by imidazole glycerol-phosphate synthase subunit HisF: hisF (IAG44_29965); imidazole glycerol-phosphate synthase subunit HisH: hisH (IAG44_29950).
Step 6: D-erythro-1-(Imidazol-4-yl)glycerol 3-phosphate => 3-(Imidazol-4-yl)-2-oxopropyl phosphate. D-erythro-1-(Imidazol-4-yl)glycerol 3-phosphate <=> 3-(Imidazol-4-yl)-2-oxopropyl phosphate + H2O (R03457, EC 4.2.1.19). Catalysed by imidazoleglycerol-phosphate dehydratase: hisB (IAG44_29940).
Step 7: 3-(Imidazol-4-yl)-2-oxopropyl phosphate => L-Histidinol phosphate. L-Histidinol phosphate + 2-Oxoglutarate <=> 3-(Imidazol-4-yl)-2-oxopropyl phosphate + L-Glutamate (R03243, EC 2.6.1.9). Catalysed by histidinol-phosphate aminotransferase: hisC (IAG44_20970), IAG44_29935, IAG44_31115.
Step 8: L-Histidinol phosphate => L-Histidinol. L-Histidinol phosphate + H2O <=> L-Histidinol + Orthophosphate (R03013, EC 3.1.3.15). Catalysed by histidinol-phosphatase: hisN (IAG44_13265).
Step 9: L-Histidinol => L-Histidinal. L-Histidinol + NAD+ <=> L-Histidinal + NADH + H+ (R03012, EC 1.1.1.23). Catalysed by histidinol dehydrogenase: hisD (IAG44_29930).
Step 10: L-Histidinal => L-Histidine. L-Histidinal + H2O + NAD+ <=> L-Histidine + NADH + H+ (R01163, EC 1.1.1.23). Catalysed by histidinol dehydrogenase: hisD.

Ornithine biosynthesis, glutamate => ornithine (module M00028, complete in this genome):
Step 1: L-Glutamate => N-Acetyl-L-glutamate. Acetyl-CoA + L-Glutamate <=> CoA + N-Acetyl-L-glutamate (R00259, EC 2.3.1.1). Catalysed by amino-acid N-acetyltransferase: IAG44_17255; glutamate N-acetyltransferase / amino-acid N-acetyltransferase: argJ (IAG44_32630).
Step 2: N-Acetyl-L-glutamate => N-Acetyl-L-glutamate 5-phosphate. ATP + N-Acetyl-L-glutamate <=> ADP + N-Acetyl-L-glutamate 5-phosphate (R02649, EC 2.7.2.8). Catalysed by acetylglutamate kinase: argB (IAG44_04210), argB (IAG44_32635).
Step 3: N-Acetyl-L-glutamate 5-phosphate => N-Acetyl-L-glutamate 5-semialdehyde. N-Acetyl-L-glutamate 5-semialdehyde + Orthophosphate + NADP+ <=> N-Acetyl-L-glutamate 5-phosphate + NADPH + H+ (R03443, EC 1.2.1.38). Catalysed by N-acetyl-gamma-glutamyl-phosphate reductase: IAG44_32625, argC (IAG44_40215).
Step 4: N-Acetyl-L-glutamate 5-semialdehyde => N-Acetylornithine. N-Acetylornithine + 2-Oxoglutarate <=> N-Acetyl-L-glutamate 5-semialdehyde + L-Glutamate (R02283, EC 2.6.1.11). Catalysed by acetylornithine/N-succinyldiaminopimelate aminotransferase: IAG44_32640.
Step 5: N-Acetylornithine => L-Ornithine. N-Acetylornithine + H2O <=> Acetate + L-Ornithine (R00669, EC 3.5.1.16). Catalysed by acetylornithine deacetylase: IAG44_37490. Alternatively: N-Acetylornithine + L-Glutamate <=> L-Ornithine + N-Acetyl-L-glutamate (R02282, EC 2.3.1.35). Catalysed by glutamate N-acetyltransferase / amino-acid N-acetyltransferase: argJ.

Glycolysis, core module involving three-carbon compounds (module M00002, complete in this genome):
Step 1: Glycerone phosphate <=> D-Glyceraldehyde 3-phosphate. D-Glyceraldehyde 3-phosphate <=> Glycerone phosphate (R01015, EC 5.3.1.1). Catalysed by triosephosphate isomerase (TIM): IAG44_30575.
Step 2: D-Glyceraldehyde 3-phosphate <=> 3-Phospho-D-glyceroyl phosphate. D-Glyceraldehyde 3-phosphate + Orthophosphate + NAD+ <=> 3-Phospho-D-glyceroyl phosphate + NADH + H+ (R01061, EC 1.2.1.12). Catalysed by glyceraldehyde 3-phosphate dehydrogenase (phosphorylating): gap (IAG44_01605), IAG44_04590, gap (IAG44_22505), gap (IAG44_30565).
Step 3: 3-Phospho-D-glyceroyl phosphate <=> 3-Phospho-D-glycerate. ATP + 3-Phospho-D-glycerate <=> ADP + 3-Phospho-D-glyceroyl phosphate (R01512, EC 2.7.2.3). Catalysed by phosphoglycerate kinase: IAG44_30570, pgk (IAG44_40210).
Step 4: 3-Phospho-D-glycerate <=> 2-Phospho-D-glycerate. 2-Phospho-D-glycerate <=> 3-Phospho-D-glycerate (R01518, EC 5.4.2.11). Catalysed by 2,3-bisphosphoglycerate-dependent phosphoglycerate mutase: IAG44_22415.
Step 5: 2-Phospho-D-glycerate <=> Phosphoenolpyruvate. 2-Phospho-D-glycerate <=> Phosphoenolpyruvate + H2O (R00658, EC 4.2.1.11). Catalysed by enolase 1/2/3: eno (IAG44_03345), eno (IAG44_24505).
Step 6: Phosphoenolpyruvate => Pyruvate. ATP + Pyruvate <=> ADP + Phosphoenolpyruvate (R00200, EC 2.7.1.40). Catalysed by pyruvate kinase: pyk (IAG44_12040), pyk (IAG44_30155).

Threonine biosynthesis, aspartate => homoserine => threonine (module M00018, complete in this genome):
Step 1: L-Aspartate => 4-Phospho-L-aspartate. Reaction R00480 (IAG44_18265, IAG44_38345), as in step 1 of module M00016.
Step 2: 4-Phospho-L-aspartate => L-Aspartate 4-semialdehyde. Reaction R02291 (IAG44_18260, IAG44_26910), as in step 2 of module M00016.
Step 3: L-Aspartate 4-semialdehyde => L-Homoserine. L-Homoserine + NAD+ <=> L-Aspartate 4-semialdehyde + NADH + H+ (R01773, EC 1.1.1.3). Catalysed by homoserine dehydrogenase: IAG44_12510. Alternatively: L-Homoserine + NADP+ <=> L-Aspartate 4-semialdehyde + NADPH + H+ (R01775, EC 1.1.1.3). Catalysed by homoserine dehydrogenase: IAG44_12510.
Step 4: L-Homoserine => O-Phospho-L-homoserine. ATP + L-Homoserine <=> ADP + O-Phospho-L-homoserine (R01771, EC 2.7.1.39). Catalysed by homoserine kinase: IAG44_12500.
Step 5: O-Phospho-L-homoserine => L-Threonine. O-Phospho-L-homoserine + H2O <=> L-Threonine + Orthophosphate (R01466, EC 4.2.3.1). Catalysed by threonine synthase: IAG44_12505, IAG44_22725.

Pentose phosphate pathway, non-oxidative phase, fructose-6P => ribose-5P (module M00007, complete in this genome):
Step 1: D-Fructose 6-phosphate + D-Glyceraldehyde 3-phosphate <=> D-Erythrose 4-phosphate + D-Xylulose 5-phosphate (R01067, EC 2.2.1.1). Catalysed by transketolase: IAG44_06060, IAG44_06065, IAG44_06700, IAG44_30615, IAG44_36380, IAG44_42045, IAG44_42050.
Step 2: D-Erythrose 4-phosphate + D-Fructose 6-phosphate <=> Sedoheptulose 7-phosphate + D-Glyceraldehyde 3-phosphate. Sedoheptulose 7-phosphate + D-Glyceraldehyde 3-phosphate <=> D-Erythrose 4-phosphate + D-Fructose 6-phosphate (R08575, EC 2.2.1.2). Catalysed by transaldolase: tal (IAG44_06705), tal (IAG44_30610).
Step 3: Sedoheptulose 7-phosphate + D-Glyceraldehyde 3-phosphate <=> D-Ribose 5-phosphate + D-Xylulose 5-phosphate (R01641, EC 2.2.1.1). Catalysed by transketolase: IAG44_06060, IAG44_06065, IAG44_06700, IAG44_30615, IAG44_36380, IAG44_42045, IAG44_42050.
Step 4: D-Xylulose 5-phosphate <=> D-Ribulose 5-phosphate. D-Ribulose 5-phosphate <=> D-Xylulose 5-phosphate (R01529, EC 5.1.3.1). Catalysed by ribulose-phosphate 3-epimerase: rpe (IAG44_33260).
Step 5: D-Ribulose 5-phosphate <=> D-Ribose 5-phosphate. D-Ribose 5-phosphate <=> D-Ribulose 5-phosphate (R01056, EC 5.3.1.6). Catalysed by ribose 5-phosphate isomerase B: IAG44_27030, IAG44_36470.

Serine biosynthesis, glycerate-3P => serine (module M00020, complete in this genome):
Step 1: 3-Phospho-D-glycerate <=> 3-Phosphonooxypyruvate. 3-Phospho-D-glycerate + NAD+ <=> 3-Phosphonooxypyruvate + NADH + H+ (R01513, EC 1.1.1.95). Catalysed by D-3-phosphoglycerate dehydrogenase / 2-oxoglutarate reductase: IAG44_11475, IAG44_40220.
Step 2: 3-Phosphonooxypyruvate <=> O-Phospho-L-serine. O-Phospho-L-serine + 2-Oxoglutarate <=> 3-Phosphonooxypyruvate + L-Glutamate (R04173, EC 2.6.1.52). Catalysed by phosphoserine aminotransferase: serC (IAG44_23085).
Step 3: O-Phospho-L-serine => L-Serine. O-Phospho-L-serine + H2O <=> L-Serine + Orthophosphate (R00582, EC 3.1.3.3). Catalysed by phosphoserine phosphatase: serB (IAG44_31380).

Citrate cycle, first carbon oxidation, oxaloacetate => 2-oxoglutarate (module M00010, complete in this genome):
Step 1: Oxaloacetate + Acetyl-CoA => Citrate. Citrate + CoA <=> Acetyl-CoA + H2O + Oxaloacetate (R00351, EC 2.3.3.1). Catalysed by citrate synthase: IAG44_03790, IAG44_10030, IAG44_10035, IAG44_23170, IAG44_26360.
Step 2: Citrate => Isocitrate. Citrate <=> cis-Aconitate + H2O (R01325, EC 4.2.1.3). Catalysed by aconitate hydratase: acnA (IAG44_09200). Then: Isocitrate <=> cis-Aconitate + H2O (R01900, EC 4.2.1.3). Catalysed by aconitate hydratase: acnA. Alternatively: Citrate <=> Isocitrate (R01324, EC 4.2.1.3). Catalysed by aconitate hydratase: acnA.
Step 3: Isocitrate => 2-Oxoglutarate. Isocitrate + NADP+ <=> Oxalosuccinate + NADPH + H+ (R01899, EC 1.1.1.42). Catalysed by isocitrate dehydrogenase: IAG44_34955. Then: Oxalosuccinate <=> 2-Oxoglutarate + CO2 (R00268, EC 1.1.1.42). Catalysed by isocitrate dehydrogenase: IAG44_34955. Alternatively: Isocitrate + NADP+ <=> 2-Oxoglutarate + CO2 + NADPH + H+ (R00267, EC 1.1.1.42). Catalysed by isocitrate dehydrogenase: IAG44_34955.

Proline biosynthesis, glutamate => proline (module M00015, complete in this genome):
Step 1: L-Glutamate => L-Glutamyl 5-phosphate. ATP + L-Glutamate <=> ADP + L-Glutamyl 5-phosphate (R00239, EC 2.7.2.11). Catalysed by glutamate 5-kinase: IAG44_27235.
Step 2: L-Glutamyl 5-phosphate => L-Glutamate 5-semialdehyde. L-Glutamate 5-semialdehyde + Orthophosphate + NADP+ <=> L-Glutamyl 5-phosphate + NADPH + H+ (R03313, EC 1.2.1.41). Catalysed by glutamate-5-semialdehyde dehydrogenase: IAG44_27245.
Step 3: L-Glutamate 5-semialdehyde => (S)-1-Pyrroline-5-carboxylate. L-Glutamate 5-semialdehyde <=> (S)-1-Pyrroline-5-carboxylate + H2O (R03314). Non-enzymatic.
Step 4: (S)-1-Pyrroline-5-carboxylate => L-Proline. L-Proline + NADP+ <=> (S)-1-Pyrroline-5-carboxylate + NADPH + H+ (R01251, EC 1.5.1.2). Catalysed by pyrroline-5-carboxylate reductase: proC (IAG44_17110).

Arginine biosynthesis, ornithine => arginine (module M00844, complete in this genome):
Step 1: Carbamoyl phosphate + L-Ornithine => L-Citrulline. Carbamoyl phosphate + L-Ornithine <=> Orthophosphate + L-Citrulline (R01398, EC 2.1.3.3). Catalysed by ornithine carbamoyltransferase: argF (IAG44_09445), IAG44_40600.
Step 2: L-Citrulline + L-Aspartate => N-(L-Arginino)succinate. ATP + L-Citrulline + L-Aspartate <=> AMP + Diphosphate + N-(L-Arginino)succinate (R01954, EC 6.3.4.5). Catalysed by argininosuccinate synthase: IAG44_32685.
Step 3: N-(L-Arginino)succinate => L-Arginine + Fumarate. N-(L-Arginino)succinate <=> Fumarate + L-Arginine (R01086, EC 4.3.2.1). Catalysed by argininosuccinate lyase: argH (IAG44_32680).

Cysteine biosynthesis, serine => cysteine (module M00021, complete in this genome):
Step 1: L-Serine => O-Acetyl-L-serine. L-Serine + Acetyl-CoA <=> O-Acetyl-L-serine + CoA (R00586, EC 2.3.1.30). Catalysed by serine O-acetyltransferase: IAG44_00630.
Step 2: O-Acetyl-L-serine + Hydrogen sulfide => L-Cysteine. O-Acetyl-L-serine + Hydrogen sulfide <=> L-Cysteine + Acetate (R00897, EC 2.5.1.47). Catalysed by cysteine synthase: IAG44_05090.

Cysteine biosynthesis, homocysteine + serine => cysteine (module M00338, complete in this genome):
Step 1: L-Serine + L-Homocysteine => L-Cystathionine. L-Serine + L-Homocysteine <=> L-Cystathionine + H2O (R01290, EC 4.2.1.22). Catalysed by cystathionine beta-synthase: IAG44_24625.
Step 2: L-Cystathionine => L-Cysteine. L-Cystathionine + H2O <=> L-Cysteine + Ammonia + 2-Oxobutanoate (R01001, EC 4.4.1.1). Catalysed by cystathionine gamma-lyase: IAG44_20910.

Methionine biosynthesis, aspartate => homoserine => methionine (module M00017, partly present):
Step 1: L-Aspartate => 4-Phospho-L-aspartate. Reaction R00480 (IAG44_18265, IAG44_38345), as in step 1 of module M00016.
Step 2: 4-Phospho-L-aspartate => L-Aspartate 4-semialdehyde. Reaction R02291 (IAG44_18260, IAG44_26910), as in step 2 of module M00016.
Step 3: L-Aspartate 4-semialdehyde => L-Homoserine. Reaction R01773 (IAG44_12510), as in step 3 of module M00018. Alternatively: Reaction R01775 (IAG44_12510), as in step 3 of module M00018.
Step 4: L-Homoserine => O-Succinyl-L-homoserine. Reaction R01777. No gene is listed for this step.
Step 5: O-Succinyl-L-homoserine => L-Cystathionine. O-Succinyl-L-homoserine + L-Cysteine <=> L-Cystathionine + Succinate (R03260, EC 2.5.1.48). Catalysed by cystathionine gamma-synthase: IAG44_14530.
Step 6: From the product of step 3: L-Homoserine => O-Phospho-L-homoserine. Reaction R01771 (IAG44_12500), as in step 4 of module M00018.
Step 7: O-Phospho-L-homoserine => L-Cystathionine. Reaction R13363. No gene is listed for this step.
Step 8: L-Cystathionine => L-Homocysteine. L-Cystathionine + H2O <=> L-Homocysteine + Ammonia + Pyruvate (R01286, EC 4.4.1.13). Catalysed by cysteine-S-conjugate beta-lyase: IAG44_00550, IAG44_00635.
Step 9: L-Homocysteine => L-Methionine. 5-Methyltetrahydrofolate + L-Homocysteine <=> Tetrahydrofolate + L-Methionine (R00946, EC 2.1.1.13). Catalysed by 5-methyltetrahydrofolate--homocysteine methyltransferase: metH (IAG44_32225). Alternatively: 5-Methyltetrahydropteroyltri-L-glutamate + L-Homocysteine <=> Tetrahydropteroyltri-L-glutamate + L-Methionine (R04405, EC 2.1.1.14). Catalysed by 5-methyltetrahydropteroyltriglutamate--homocysteine methyltransferase: metE (IAG44_35570).

Shikimate pathway, phosphoenolpyruvate + erythrose-4P => chorismate (module M00022, partly present):
Step 1: Phosphoenolpyruvate + D-Erythrose 4-phosphate => 2-Dehydro-3-deoxy-D-arabino-heptonate 7-phosphate. Phosphoenolpyruvate + D-Erythrose 4-phosphate + H2O <=> 2-Dehydro-3-deoxy-D-arabino-heptonate 7-phosphate + Orthophosphate (R01826, EC 2.5.1.54). Catalysed by 3-deoxy-7-phosphoheptulonate synthase: IAG44_13955, IAG44_29605, IAG44_38400, IAG44_38940.
Step 2: 2-Dehydro-3-deoxy-D-arabino-heptonate 7-phosphate => 3-Dehydroquinate. 2-Dehydro-3-deoxy-D-arabino-heptonate 7-phosphate <=> 3-Dehydroquinate + Orthophosphate (R03083, EC 4.2.3.4). Catalysed by 3-dehydroquinate synthase: IAG44_33140.
Step 3: 3-Dehydroquinate => 3-Dehydroshikimate. 3-Dehydroquinate <=> 3-Dehydroshikimate + H2O (R03084, EC 4.2.1.10). Catalysed by 3-dehydroquinate dehydratase II: aroQ (IAG44_30495).
Step 4: 3-Dehydroshikimate => Shikimate. Reaction R02413. No gene is listed for this step.
Step 5: Shikimate => Shikimate 3-phosphate. ATP + Shikimate <=> ADP + Shikimate 3-phosphate (R02412, EC 2.7.1.71). Catalysed by shikimate kinase: IAG44_13935, IAG44_33135.
Step 6: Shikimate 3-phosphate => 5-O-(1-Carboxyvinyl)-3-phosphoshikimate. Phosphoenolpyruvate + Shikimate 3-phosphate <=> Orthophosphate + 5-O-(1-Carboxyvinyl)-3-phosphoshikimate (R03460, EC 2.5.1.19). Catalysed by 3-phosphoshikimate 1-carboxyvinyltransferase: aroA (IAG44_13245), IAG44_26225.
Step 7: 5-O-(1-Carboxyvinyl)-3-phosphoshikimate => Chorismate. 5-O-(1-Carboxyvinyl)-3-phosphoshikimate <=> Chorismate + Orthophosphate (R01714, EC 4.2.3.5). Catalysed by chorismate synthase: aroC (IAG44_13930), aroC (IAG44_33130).

Tryptophan biosynthesis, chorismate => tryptophan (module M00023, partly present):
Step 1: Chorismate => Anthranilate. Chorismate + Ammonia <=> Anthranilate + Pyruvate + H2O (R00985, EC 4.1.3.27). Catalysed by anthranilate synthase component I: IAG44_29990. Alternatively: Chorismate + L-Glutamine <=> Anthranilate + Pyruvate + L-Glutamate (R00986, EC 4.1.3.27). Catalysed by anthranilate synthase component I: IAG44_29990.
Step 2: Anthranilate => N-(5-Phospho-D-ribosyl)anthranilate. N-(5-Phospho-D-ribosyl)anthranilate + Diphosphate <=> Anthranilate + 5-Phospho-alpha-D-ribose 1-diphosphate (R01073, EC 2.4.2.18). Catalysed by anthranilate phosphoribosyltransferase: trpD (IAG44_29465).
Step 3: N-(5-Phospho-D-ribosyl)anthranilate <=> 1-(2-Carboxyphenylamino)-1-deoxy-D-ribulose 5-phosphate (R03509, EC 5.3.1.24). Catalysed by phosphoribosyl isomerase A: priA.
Step 4: 1-(2-Carboxyphenylamino)-1-deoxy-D-ribulose 5-phosphate => Indoleglycerol phosphate. 1-(2-Carboxyphenylamino)-1-deoxy-D-ribulose 5-phosphate <=> Indoleglycerol phosphate + CO2 + H2O (R03508, EC 4.1.1.48). Catalysed by indole-3-glycerol phosphate synthase: trpC (IAG44_00300), trpC (IAG44_30010).
Step 5: Indoleglycerol phosphate => L-Tryptophan. L-Serine + Indoleglycerol phosphate <=> L-Tryptophan + D-Glyceraldehyde 3-phosphate + H2O (R02722, EC 4.2.1.20). Catalysed by tryptophan synthase alpha chain: trpA (IAG44_04925), IAG44_30020; tryptophan synthase beta chain: trpB (IAG44_30015).

Phenylalanine biosynthesis, chorismate => phenylpyruvate => phenylalanine (module M00024, partly present):
Step 1: Chorismate <=> Prephenate (R01715, EC 5.4.99.5). Catalysed by chorismate mutase: IAG44_30115; chorismate mutase: IAG44_10700, IAG44_15490.
Step 2: Prephenate => Phenylpyruvate. Prephenate <=> Phenylpyruvate + H2O + CO2 (R01373, EC 4.2.1.51). Catalysed by prephenate dehydratase: pheA (IAG44_07715), pheA (IAG44_21065).
Step 3: Phenylpyruvate => L-Phenylalanine. L-Phenylalanine + 2-Oxoglutarate <=> Phenylpyruvate + L-Glutamate (R00694, EC 2.6.1.1, 2.6.1.9). Catalysed by aspartate aminotransferase: IAG44_16160; histidinol-phosphate aminotransferase: hisC, IAG44_29935, IAG44_31115.

Tyrosine biosynthesis, chorismate => HPP => tyrosine (module M00025, partly present):
Step 1: Chorismate => Prephenate. Reaction R01715 (IAG44_30115, IAG44_10700, IAG44_15490), as in step 1 of module M00024.
Step 2: Prephenate => 3-(4-Hydroxyphenyl)pyruvate. Prephenate + NAD+ <=> 3-(4-Hydroxyphenyl)pyruvate + CO2 + NADH + H+ (R01728, EC 1.3.1.12). Catalysed by prephenate dehydrogenase: IAG44_31610.
Step 3: 3-(4-Hydroxyphenyl)pyruvate => L-Tyrosine. L-Tyrosine + 2-Oxoglutarate <=> 3-(4-Hydroxyphenyl)pyruvate + L-Glutamate (R00734, EC 2.6.1.1, 2.6.1.9). Catalysed by aspartate aminotransferase: IAG44_16160; histidinol-phosphate aminotransferase: hisC, IAG44_29935, IAG44_31115.

Isoleucine biosynthesis, pyruvate => 2-oxobutanoate (module M00535, partly present):
Step 1: Pyruvate => (R)-2-Methylmalate. Reaction R07399. No gene is listed for this step.
Step 2: (R)-2-Methylmalate => 2-Methylmaleate. (R)-2-Methylmalate <=> 2-Methylmaleate + H2O (R03896, EC 4.2.1.35). Catalysed by 3-isopropylmalate/(R)-2-methylmalate dehydratase large subunit: leuC (IAG44_11255); 3-isopropylmalate/(R)-2-methylmalate dehydratase small subunit: leuD (IAG44_11250).
Step 3: 2-Methylmaleate => D-erythro-3-Methylmalate. 2-Methylmaleate + H2O <=> D-erythro-3-Methylmalate (R03898, EC 4.2.1.35). Catalysed by 3-isopropylmalate/(R)-2-methylmalate dehydratase large subunit: leuC; 3-isopropylmalate/(R)-2-methylmalate dehydratase small subunit: leuD.
Step 4: D-erythro-3-Methylmalate => 2-Oxobutanoate. 2-Oxobutanoate + CO2 + NADH + H+ <=> D-erythro-3-Methylmalate + NAD+ (R00994, EC 1.1.1.85). Catalysed by 3-isopropylmalate dehydrogenase: IAG44_11425.

Formaldehyde assimilation, ribulose monophosphate pathway (module M00345, partly present):
Step 1: D-Ribulose 5-phosphate + Formaldehyde <=> D-arabino-Hex-3-ulose 6-phosphate. Reaction R05338. No gene is listed for this step.
Step 2: D-arabino-Hex-3-ulose 6-phosphate <=> D-Fructose 6-phosphate. Reaction R05339. No gene is listed for this step.
Step 3: D-Fructose 6-phosphate <=> D-Fructose 1,6-bisphosphate. ATP + D-Fructose 6-phosphate <=> ADP + D-Fructose 1,6-bisphosphate (R00756, EC 2.7.1.11). Catalysed by ATP-dependent phosphofructokinase / diphosphate-dependent phosphofructokinase: IAG44_12025, IAG44_29590, IAG44_34355.
Step 4: D-Fructose 1,6-bisphosphate <=> D-Glyceraldehyde 3-phosphate. D-Fructose 1,6-bisphosphate <=> Glycerone phosphate + D-Glyceraldehyde 3-phosphate (R01068, EC 4.1.2.13). Catalysed by fructose-bisphosphate aldolase, class II: IAG44_05165, fbaA (IAG44_18525).

Further reactions:
  N-Acetyl-L-citrulline => L-Citrulline. N-Acetyl-L-citrulline + H2O <=> Acetate + L-Citrulline (R09107, EC 3.5.1.16). Catalysed by acetylornithine deacetylase: IAG44_37490.
  L-Threonine => 2-Oxobutanoate. L-Threonine <=> 2-Oxobutanoate + Ammonia (R00996, EC 4.3.1.19). Catalysed by threonine dehydratase: IAG44_14510.
  L-Methionine => S-Adenosyl-L-methionine. Orthophosphate + Diphosphate + S-Adenosyl-L-methionine <=> ATP + L-Methionine + H2O (R00177, EC 2.5.1.6). Catalysed by S-adenosylmethionine synthetase: IAG44_17875, IAG44_33230.
  L-Arogenate => L-Phenylalanine. L-Arogenate <=> L-Phenylalanine + H2O + CO2 (R00691, EC 4.2.1.51). Catalysed by prephenate dehydratase: pheA.
  D-Ribose 5-phosphate => 5-Phospho-alpha-D-ribose 1-diphosphate. ATP + D-Ribose 5-phosphate <=> AMP + 5-Phospho-alpha-D-ribose 1-diphosphate (R01049, EC 2.7.6.1). Catalysed by ribose-phosphate pyrophosphokinase: IAG44_24310, IAG44_36750.
  N6-(L-1,3-Dicarboxypropyl)-L-lysine => L-Lysine. N6-(L-1,3-Dicarboxypropyl)-L-lysine + NAD+ + H2O <=> L-Lysine + 2-Oxoglutarate + NADH + H+ (R00715, EC 1.5.1.7). Catalysed by saccharopine dehydrogenase (NAD+, L-lysine forming): IAG44_06805.
  L-Aspartate 4-semialdehyde => L-2,4-Diaminobutanoate. L-Glutamate + L-Aspartate 4-semialdehyde <=> 2-Oxoglutarate + L-2,4-Diaminobutanoate (R06977, EC 2.6.1.76). Catalysed by diaminobutyrate-2-oxoglutarate transaminase: ectB (IAG44_03295), IAG44_10200.
  Pyruvate => Oxaloacetate. ATP + Pyruvate + HCO3- <=> ADP + Orthophosphate + Oxaloacetate (R00344, EC 6.4.1.1). Catalysed by pyruvate carboxylase: IAG44_02200.
  3-Methyl-2-oxobutanoic acid => alpha-Isopropylmalate. alpha-Isopropylmalate + CoA <=> Acetyl-CoA + 3-Methyl-2-oxobutanoic acid + H2O (R01213, EC 2.3.3.13). Catalysed by 2-isopropylmalate synthase: IAG44_11415, leuA (IAG44_27560).
  alpha-Isopropylmalate => (2R,3S)-3-Isopropylmalate. (2R,3S)-3-Isopropylmalate <=> alpha-Isopropylmalate (R10170, EC 4.2.1.33). Catalysed by 3-isopropylmalate/(R)-2-methylmalate dehydratase large subunit: leuC; 3-isopropylmalate/(R)-2-methylmalate dehydratase small subunit: leuD.
  (2R,3S)-3-Isopropylmalate => 4-Methyl-2-oxopentanoate. (2R,3S)-3-Isopropylmalate + NAD+ <=> 4-Methyl-2-oxopentanoate + CO2 + NADH + H+ (R10052, EC 1.1.1.85). Catalysed by 3-isopropylmalate dehydrogenase: IAG44_11425.
  L-Aspartate <=> Oxaloacetate. L-Aspartate + 2-Oxoglutarate <=> Oxaloacetate + L-Glutamate (R00355, EC 2.6.1.1). Catalysed by aspartate aminotransferase: IAG44_16160.
  L-Aspartate => L-Asparagine. ATP + L-Aspartate + L-Glutamine + H2O <=> AMP + Diphosphate + L-Asparagine + L-Glutamate (R00578, EC 6.3.5.4). Catalysed by asparagine synthase (glutamine-hydrolysing): asnB (IAG44_00610), asnB (IAG44_00745), asnB (IAG44_09720), IAG44_09825, IAG44_15305, asnB (IAG44_17795), asnB (IAG44_37915).
  L-Glutamate => L-Glutamine. ATP + L-Glutamate + Ammonia <=> ADP + Orthophosphate + L-Glutamine (R00253, EC 6.3.1.2). Catalysed by glutamine synthetase: IAG44_00585, IAG44_06025, IAG44_20480, glnA (IAG44_28960), IAG44_29085, glnA (IAG44_29130), IAG44_32465, IAG44_38960, IAG44_39745.
  L-Glutamine => L-Glutamate. 2 L-Glutamate + NADP+ <=> L-Glutamine + 2-Oxoglutarate + NADPH + H+ (R00114, EC 1.4.1.13). Catalysed by glutamate synthase (NADPH) large chain: gltB (IAG44_30075); glutamate synthase (NADPH) small chain: IAG44_30080, IAG44_30395.
  L-Threonine <=> Glycine. L-Threonine <=> Glycine + Acetaldehyde (R00751, EC 4.1.2.48). Catalysed by threonine aldolase: IAG44_05320, IAG44_38080.
  Glycine <=> L-Serine. 5,10-Methylenetetrahydrofolate + Glycine + H2O <=> Tetrahydrofolate + L-Serine (R00945, EC 2.1.2.1). Catalysed by glycine hydroxymethyltransferase: IAG44_00505, IAG44_11725, IAG44_12460, IAG44_15210.
  L-Serine => Pyruvate. L-Serine <=> Pyruvate + Ammonia (R00220, EC 4.3.1.17, 4.3.1.19). Catalysed by L-serine dehydratase: IAG44_02105, IAG44_11730; threonine dehydratase: IAG44_14510.
  2-Oxoglutarate <=> L-Glutamate. L-Alanine + 2-Oxoglutarate <=> Pyruvate + L-Glutamate (R00258, EC 2.6.1.2). Catalysed by alanine-synthesizing transaminase: IAG44_08015, IAG44_14345.
  (S)-1-Pyrroline-5-carboxylate => L-Proline. L-Proline + NAD+ <=> (S)-1-Pyrroline-5-carboxylate + NADH + H+ (R01248, EC 1.5.1.2). Catalysed by pyrroline-5-carboxylate reductase: proC.
  O-Phospho-L-serine => L-Cysteine. O-Phospho-L-serine + Hydrogen sulfide <=> L-Cysteine + Orthophosphate (R07274, EC 2.5.1.47). Catalysed by cysteine synthase: IAG44_05090.
  L-Histidinol => L-Histidine. L-Histidinol + 2 NAD+ + H2O <=> L-Histidine + 2 NADH + 2 H+ (R01158, EC 1.1.1.23). Catalysed by histidinol dehydrogenase: hisD.
  L-Leucine <=> 4-Methyl-2-oxopentanoate. L-Leucine + 2-Oxoglutarate <=> 4-Methyl-2-oxopentanoate + L-Glutamate (R01090, EC 2.6.1.42). Catalysed by branched-chain amino acid aminotransferase: IAG44_01900, IAG44_11420, IAG44_32860.

Modules complete in this genome:
  Valine/isoleucine biosynthesis, pyruvate => valine / 2-oxobutanoate => isoleucine (M00019)
  Serine biosynthesis, glycerate-3P => serine (M00020)
  Cysteine biosynthesis, serine => cysteine (M00021)
  Histidine biosynthesis, PRPP => histidine (M00026)
  Ornithine biosynthesis, glutamate => ornithine (M00028)
  Ectoine biosynthesis, aspartate => ectoine (M00033)
  Cysteine biosynthesis, homocysteine + serine => cysteine (M00338)
  Citrate cycle, first carbon oxidation, oxaloacetate => 2-oxoglutarate (M00010)
  Glycolysis, core module involving three-carbon compounds (M00002)
  PRPP biosynthesis, ribose-5P => PRPP (M00005)
  Pentose phosphate pathway, non-oxidative phase, fructose-6P => ribose-5P (M00007)
  Proline biosynthesis, glutamate => proline (M00015)
  Lysine biosynthesis, succinyl-DAP pathway, aspartate => lysine (M00016)
  Threonine biosynthesis, aspartate => homoserine => threonine (M00018)
  Isoleucine biosynthesis, threonine => 2-oxobutanoate => isoleucine (M00570)
  Leucine biosynthesis, 2-oxoisovalerate => 2-oxoisocaproate (M00432)
  Arginine biosynthesis, ornithine => arginine (M00844)
